One subsystem of AGORA2 Streptococcus pneumoniae 2071004, a genome-scale metabolic model of Streptococcus pneumoniae 2071004, version 2.01: 11 reactions and 10 genes.

- N6-(1,2-Dicarboxyethyl)-AMP <-> AMP + Fumarate in the cytosol. adenylsuccinate lyase (EC 4.3.2.2), encoded by AMCSP07_RS03550.
- (S)-2-[5-Amino-1-(5-phospho-D-ribosyl)imidazole-4-carboxamido]succinate <-> 5-Amino-1-(5-Phospho-D-ribosyl)imidazole-4-carboxamide + Fumarate in the cytosol. adenylosuccinate lyase (EC 4.3.2.2), encoded by AMCSP07_RS03550.
- 10-Formyltetrahydrofolate + 5-Amino-1-(5-Phospho-D-ribosyl)imidazole-4-carboxamide <-> 5-Formamido-1-(5-phospho-D-ribosyl)imidazole-4-carboxamide + 5,6,7,8-Tetrahydrofolate in the cytosol. Phosphoribosylaminoimidazolecarboxamide Formyltransferase (EC 2.1.2.3), encoded by 914135.3.43_12.peg.
- H2O + IMP <-> 5-Formamido-1-(5-phospho-D-ribosyl)imidazole-4-carboxamide in the cytosol. IMP Cyclohydrolase (EC 2.1.2.3, 3.5.4.10), encoded by 914135.3.43_12.peg.
- L-glutamine + H2O + 5-Phospho-alpha-D-ribose 1-diphosphate -> L-glutamate + Diphosphate + 5-Phospho-beta-D-ribosylamine in the cytosol. Glutamine Phosphoribosyldiphosphate Amidotransferase (EC 2.4.2.14), encoded by 914135.3.39.peg.
- ATP + Glycine + 5-Phospho-beta-D-ribosylamine -> ADP + N1-(5-Phospho-D-ribosyl)glycinamide + H+ + phosphate in the cytosol. phosphoribosylglycinamide synthetase (EC 6.3.4.13), encoded by 914135.3.44.peg.
- 10-Formyltetrahydrofolate + N1-(5-Phospho-D-ribosyl)glycinamide -> N2-Formyl-N1-(5-phospho-D-ribosyl)glycinamide + H+ + 5,6,7,8-Tetrahydrofolate in the cytosol. phosphoribosylglycinamide formyltransferase, irreversible (EC 2.1.2.2), encoded by 914135.3.41_3.peg.
- ATP + N2-Formyl-N1-(5-phospho-D-ribosyl)glycinamide + L-glutamine + H2O -> ADP + 2-(Formamido)-N1-(5-phospho-D-ribosyl)acetamidine + L-glutamate + H+ + phosphate in the cytosol. Phosphoribosylformylglycinamidine Synthase (EC 6.3.5.3), encoded by 914135.3.38_5_6.peg or 914135.3.38_5_6.peg.
- ATP + 2-(Formamido)-N1-(5-phospho-D-ribosyl)acetamidine -> ADP + 5-amino-1-(5-phospho-D-ribosyl)imidazole + 2 H+ + phosphate in the cytosol. phosphoribosylaminoimidazole synthase (EC 6.3.3.1), encoded by 914135.3.40_8.peg.
- 5-amino-1-(5-phospho-D-ribosyl)imidazole + ATP + Bicarbonate -> 5-amino-1-(5-phospho-D-ribosyl)imidazole-4-carboxylate + ADP + H+ + phosphate in the cytosol. Phosphoribosylaminoimidazole carboxylase (EC 4.1.1.21), encoded by 914135.3.45_22.peg or 914135.3.46_9.peg.
- 5-amino-1-(5-phospho-D-ribosyl)imidazole-4-carboxylate + L-aspartate + ATP -> (S)-2-[5-Amino-1-(5-phospho-D-ribosyl)imidazole-4-carboxamido]succinate + ADP + H+ + phosphate in the cytosol. phosphoribosylaminoimidazolesuccinocarboxamide synthase (EC 6.3.2.6), encoded by 914135.3.37_10.peg.

Genes: AMCSP07_RS03550, 914135.3.43_12.peg, 914135.3.45_22.peg, 914135.3.46_9.peg, 914135.3.41_3.peg, 914135.3.39.peg, 914135.3.44.peg, 914135.3.40_8.peg, 914135.3.37_10.peg, 914135.3.38_5_6.peg

Subsystem: Purine synthesis